# Cardiolipin Biosynthesis CL(14:0/18:2(9Z,12Z)/20:5(5Z,8Z,11Z,14Z,17Z)/20:4(5Z,8Z,11Z,14Z)) (PW202929)

Organism: Homo sapiens
Category: Metabolic

## Summary
Cardiolipin (CL) is an important component of the inner mitochondrial membrane where it constitutes about 20% of the total lipid composition. It is essential for the optimal function of numerous enzymes that are involved in mitochondrial energy metabolism (Wikipedia). Cardiolipin biosynthesis occurs mainly in the mitochondria, but there also exists an alternative synthesis route for CDP-diacylglycerol that takes place in the endoplasmic reticulum. This second route may supplement this pathway. All membrane-localized enzymes are coloured dark green in the image. First, dihydroxyacetone phosphate (or glycerone phosphate) from glycolysis is used by the cytosolic enzyme glycerol-3-phosphate dehydrogenase [NAD(+)] to synthesize sn-glycerol 3-phosphate. Second, the mitochondrial outer membrane enzyme glycerol-3-phosphate acyltransferase esterifies an acyl-group to the sn-1 position of sn-glycerol 3-phosphate to form 1-acyl-sn-glycerol 3-phosphate (lysophosphatidic acid or LPA). Third, the enzyme 1-acyl-sn-glycerol-3-phosphate acyltransferase converts LPA into phosphatidic acid (PA or 1,2-diacyl-sn-glycerol 3-phosphate) by esterifying an acyl-group to the sn-2 position of the glycerol backbone. PA is then transferred to the inner mitochondrial membrane to continue cardiolipin synthesis. Fourth, magnesium-dependent phosphatidate cytidylyltransferase catalyzes the conversion of PA into CDP-diacylglycerol. Fifth, CDP-diacylglycerol--glycerol-3-phosphate 3-phosphatidyltransferase synthesizes phosphatidylglycerophosphate (PGP). Sixth, phosphatidylglycerophosphatase and protein-tyrosine phosphatase dephosphorylates PGP to form phosphatidylglycerol (PG). Last, cardiolipin synthase catalyzes the synthesis of cardiolipin by transferring a phosphatidyl group from a second CDP-diacylglycerol to PG. It requires a divalent metal cation cofactor.

## Reactions among these elements
1. Dihydroxyacetone phosphate + NADH => Glycerol 3-phosphate + NAD; enzyme: Glycerol-3-phosphate dehydrogenase [NAD(+)], cytoplasmic (GPD1)
2. CDP-DG(14:0/18:2(9Z,12Z)) + Glycerol 3-phosphate => PGP(14:0/18:2(9Z,12Z)) + Cytidine monophosphate; enzyme: CDP-diacylglycerol--glycerol-3-phosphate 3-phosphatidyltransferase, mitochondrial
3. Tetradecanoyl-CoA  + Glycerol 3-phosphate => Coenzyme A + LysoPA(14:0/0:0); enzyme: Glycerol-3-phosphate acyltransferase (GPAM), glycerol-3-phosphate acyltransferase
4. LysoPA(14:0/0:0) + Linoleoyl-CoA => Coenzyme A + PA(14:0/18:2(9Z,12Z)); enzyme: 1-Acyl-sn-glycerol-3-phosphate acyltransferase epsilon

## Proteins
Glycerol-3-phosphate dehydrogenase [NAD(+)], cytoplasmic (GPD1, P21695); 1-Acyl-sn-glycerol-3-phosphate acyltransferase epsilon (AGPAT5, Q9NUQ2); Phosphatidate cytidylyltransferase 2 (CDS2, O95674); CDP-diacylglycerol--glycerol-3-phosphate 3-phosphatidyltransferase, mitochondrial (PGS1, Q32NB8); Phosphatidylglycerophosphatase and protein-tyrosine phosphatase 1 (PTPMT1, Q8WUK0); Cardiolipin synthase (CRLS1, Q9UJA2); Glycerol-3-phosphate acyltransferase

## Genes in the diagram
GPAM

## Metabolites
CDP-DG(14:0/18:2(9Z,12Z)); Coenzyme A; Cytidine monophosphate; Cytidine triphosphate; Dihydroxyacetone phosphate; Glycerol 3-phosphate; Hydrogen Ion; Linoleoyl-CoA; LysoPA(14:0/0:0); NAD; NADH; PA(14:0/18:2(9Z,12Z)); PG(16:0/16:0); PGP(14:0/18:2(9Z,12Z)); Phosphate; Pyrophosphate; Tetradecanoyl-CoA ; Water

## References
PMID 16678169, PMID 21173190, PMID 22409430, PMID 16460752